Valine, leucine, and isoleucine metabolism in Staphylococcus aureus subsp aureus CIGC128
Subsystem of AGORA2 Staphylococcus aureus subsp aureus CIGC128, a genome-scale metabolic model of Staphylococcus aureus subsp aureus CIGC128, version 2.01. It holds 33 reactions and 26 genes.

1. (S)-2-methylbutanoyl-CoA:enzyme N6-(dihydrolipoyl)lysine S-(2-methylbutanoyl)transferase (2MEBCOADH), EC 2.3.1.168
   2-methylbutanoyl-CoA(4-) + dihydrolipoamide ⇌ S-(2-Methylbutanoyl)-dihydrolipoamide + Coenzyme A  (cytosol)
   Genes: DH56_RS14150

2. 3-methylbutanoyl-CoA:enzyme N6-(dihydrolipoyl)lysine (3MEBCOADH), EC 2.3.1.168
   dihydrolipoamide + Isovaleryl-CoA ⇌ S-(2-Methylbutanoyl)-dihydrolipoamide + Coenzyme A  (cytosol)
   Genes: DH56_RS14150

3. LPAMMBT2, EC 1.2.4.4
   2-Methyl-1-hydroxybutyl-TPP + lipoamide ⇌ S-(2-Methylbutanoyl)-dihydrolipoamide + Thiamine diphosphate  (cytosol)
   Genes: DH56_RS14155 and DH56_RS14160

4. Branched-chain alpha-keto acid dehydrogenase, E1 component, beta subunit (EC 1.2.4.4) (3MOBDC2)
   3-methyl-2-oxobutanoate + proton + Thiamine diphosphate → 2-Methyl-1-hydroxypropyl-TPP + Carbon dioxide  (cytosol)
   Genes: DH56_RS14155 and DH56_RS14160

5. LPAMMPT, EC 1.2.4.4
   2-Methyl-1-hydroxypropyl-TPP + lipoamide ⇌ S-(2-Methylpropanoyl)-dihydrolipoamide + Thiamine diphosphate  (cytosol)
   Genes: DH56_RS14155 and DH56_RS14160

6. 2-methylpropanoyl-coa[c]:enzyme N6-(dihydrolipoyl)lysine (DHLCOALT), EC 2.3.1.168
   dihydrolipoamide + isobutyryl-CoA(4-) ⇌ S-(2-Methylpropanoyl)-dihydrolipoamide + Coenzyme A  (cytosol)
   Genes: DH56_RS14150

7. 3 methyl 2 oxopentanoate decarboxylase (3MOPDC2), EC 1.2.4.4
   3-methyl-2-oxopentanoate + proton + Thiamine diphosphate → 2-Methyl-1-hydroxybutyl-TPP + Carbon dioxide  (cytosol)
   Genes: DH56_RS14155 and DH56_RS14160

8. 4-methyl-2-oxopentanoate decarboxylase (4MOPDC2), EC 1.2.4.4
   4-methyl-2-oxopentanoate + proton + Thiamine diphosphate → 3-Methyl-1-hydroxybutyl-TPP + Carbon dioxide  (cytosol)
   Genes: DH56_RS14155 and DH56_RS14160

9. LPAMMBT, EC 1.2.4.4
   3-Methyl-1-hydroxybutyl-TPP + lipoamide ⇌ S-(3-Methylbutanoyl)-dihydrolipoamide + Thiamine diphosphate  (cytosol)
   Genes: DH56_RS14155 and DH56_RS14160

10. (S)-2-Aceto-2-hydroxybutanoate pyruvate-lyase (carboxylating) (ACHBPL), EC 2.2.1.6
   2-Oxobutanoate + Hydroxy ethyl Thiamin diphosphate ⇌ (S)-2-Aceto-2-hydroxybutanoate + Thiamine diphosphate  (cytosol)
   Genes: 931459.3.2540_6.peg or 931459.3.2541_7.peg

11. (S)-2-Aceto-2-hydroxybutanoate isomerase (2AHBUTI), EC 1.1.1.86, 5.4.99.3
   (S)-2-Aceto-2-hydroxybutanoate ⇌ (R)-3-Hydroxy-3-methyl-2-oxopentanoate  (cytosol)
   Genes: DH56_RS17025

12. (R)-2,3-Dihydroxy-3-methylpentanoate:NADP+ oxidoreductase (23DHMPO), EC 1.1.1.86
   (R)-2,3-Dihydroxy-3-methylpentanoate + Nicotinamide adenine dinucleotide phosphate ⇌ (R)-3-Hydroxy-3-methyl-2-oxopentanoate + proton + Nicotinamide adenine dinucleotide phosphate - reduced  (cytosol)
   Genes: DH56_RS17025

13. ketol-acid reductoisomerase (2-Acetolactate) (KARA2), EC 1.1.1.86
   (S)-2-Aceto-2-hydroxybutanoate + proton + Nicotinamide adenine dinucleotide phosphate - reduced ⇌ (R)-2,3-Dihydroxy-3-methylpentanoate + Nicotinamide adenine dinucleotide phosphate  (cytosol)
   Genes: 931459.3.2542.peg

14. Dihydroxy-acid dehydratase (2,3-dihydroxy-3-methylpentanoate) (DHAD2), EC 4.2.1.9
   (R)-2,3-Dihydroxy-3-methylpentanoate → 3-methyl-2-oxopentanoate + Water  (cytosol)
   Genes: 931459.3.2539.peg

15. Isoleucine Transaminase (ILETA), EC 2.6.1.42
   2-Oxoglutarate + L-isoleucine ⇌ 3-methyl-2-oxopentanoate + L-glutamate  (cytosol)
   Genes: 931459.3.998_18.peg

16. Leucine Transaminase (LEUTA), EC 2.6.1.42, 2.6.1.6, 2.6.1.67
   2-Oxoglutarate + L-leucine ⇌ 4-methyl-2-oxopentanoate + L-glutamate  (cytosol)
   Genes: 931459.3.998_18.peg

17. Valine Transaminase (VALTA), EC 2.6.1.42, 2.6.1.6
   2-Oxoglutarate + L-valine ⇌ 3-methyl-2-oxobutanoate + L-glutamate  (cytosol)
   Genes: 931459.3.998_18.peg

18. 3-methyl-2-oxobutanoate synthase (3MOBS), EC 2.3.3.13, 4.1.3.12
   3-Carboxy-3-hydroxy-4-methylpentanoate + Coenzyme A + proton ⇌ 3-methyl-2-oxobutanoate + Acetyl-CoA + Water  (cytosol)
   Genes: 931459.3.2543.peg

19. pyruvatethiamin diphosphate acetaldehydetransferase (ACLS_a), EC 2.2.1.6
   proton + Pyruvate + Thiamine diphosphate → Carbon dioxide + Hydroxy ethyl Thiamin diphosphate  (cytosol)
   Genes: DH56_RS07785 or (DH56_RS17015 and DH56_RS17020) or DH56_RS04650 or (DH56_RS11490 and DH56_RS11495)

20. 2-Acetolactate pyruvate-lyase (carboxylating) (ACLS_b), EC 2.2.1.6
   (S)-2-Acetolactate + Thiamine diphosphate ⇌ Hydroxy ethyl Thiamin diphosphate + Pyruvate  (cytosol)
   Genes: 931459.3.2540_6.peg or 931459.3.2541_7.peg

21. Lipoamide synthase (LPAMS), EC 1.2.4.1
   S-Acetyldihydrolipoamide + Thiamine diphosphate → Hydroxy ethyl Thiamin diphosphate + lipoamide  (cytosol)
   Genes: DH56_RS11495 and DH56_RS11490

22. (S)-2-methylbutanoyl-CoA:oxygen 2,3-oxidoreductase (ACOAD20), EC 1.3.8.1
   2 2-methylbutanoyl-CoA(4-) + O2 → 2 2-methylcrotonoyl-CoA(4-) + 2 Water  (cytosol)
   Genes: DH56_RS07725 or DH56_RS04995

23. dihydroxy-acid dehydratase (2,3-dihydroxy-3-methylbutanoate) (DHAD1), EC 4.2.1.9
   (R)-2,3-Dihydroxy-3-methylbutanoate → 3-methyl-2-oxobutanoate + Water  (cytosol)
   Genes: 931459.3.2539.peg

24. 3 hydroxyisobutyrate dehydrogenase (HIBD), EC 1.1.1.31
   3-hydroxy-2-methylpropanoate + Nicotinamide adenine dinucleotide → 2-methyl-3-oxopropanoate + proton + Nicotinamide adenine dinucleotide - reduced  (cytosol)
   Genes: DH56_RS07985 or DH56_RS05285

25. (2R,3S)-3-methylmalate:NAD+ oxidoreductase (IPMD2)
   D-erythro-3-Methylmalate + Nicotinamide adenine dinucleotide → 2-Oxobutanoate + Carbon dioxide + Nicotinamide adenine dinucleotide - reduced  (cytosol)
   Genes: 931459.3.2544.peg

26. 3-isopropylmalate dehydrogenase (EC 1.1.1.85) (IPMDr)
   3-Carboxy-2-hydroxy-4-methylpentanoate + Nicotinamide adenine dinucleotide ⇌ 3-Carboxy-4-methyl-2-oxopentanoate + proton + Nicotinamide adenine dinucleotide - reduced  (cytosol)
   Genes: 931459.3.2544.peg

27. 2-Oxo-4-methyl-3-carboxypentanoate decarboxylation (OMCDC), EC 1.1.1.85
   3-Carboxy-4-methyl-2-oxopentanoate + proton → 4-methyl-2-oxopentanoate + Carbon dioxide  (cytosol)

28. 3-isopropylmalate dehydratase (IPPMIa), EC 4.2.1.33
   3-Carboxy-2-hydroxy-4-methylpentanoate ⇌ 2-Isopropylmaleate + Water  (cytosol)
   Genes: 931459.3.2545_15.peg or 931459.3.2546_16.peg

29. 2-isopropylmalate hydratase (IPPMIb), EC 4.2.1.33
   2-Isopropylmaleate + Water ⇌ 3-Carboxy-3-hydroxy-4-methylpentanoate  (cytosol)
   Genes: 931459.3.2545_15.peg or 931459.3.2546_16.peg

30. ketol-acid reductoisomerase (2,3-dihydroxy-3-methylbutanoate) (KARA1), EC 1.1.1.86
   (R)-2,3-Dihydroxy-3-methylbutanoate + Nicotinamide adenine dinucleotide phosphate ⇌ (S)-2-Acetolactate + proton + Nicotinamide adenine dinucleotide phosphate - reduced  (cytosol)
   Genes: 931459.3.2542.peg

31. (S)-2-Acetolactate isomerase (ALACI), EC 5.4.99.3, 1.1.1.86
   (S)-2-Acetolactate ⇌ 2-Oxo-3-hydroxyisovalerate  (cytosol)
   Genes: 931459.3.2542.peg

32. ketol-acid reductoisomerase (2,3-dihydroxy-3-methylbutanoate) (KARA3), EC 1.1.1.86
   (R)-2,3-Dihydroxy-3-methylbutanoate + Nicotinamide adenine dinucleotide phosphate ⇌ 2-Oxo-3-hydroxyisovalerate + proton + Nicotinamide adenine dinucleotide phosphate - reduced  (cytosol)
   Genes: 931459.3.2542.peg

33. 2-Methylacetyl-CoA thiolase (MACCOAT), EC 2.3.1.16
   2-methylacetoacetyl-CoA(4-) + Coenzyme A → Acetyl-CoA + Propanoyl-CoA  (cytosol)
   Genes: DH56_RS08585 or DH56_RS09405 or DH56_RS07980

Genes: DH56_RS17025, DH56_RS14150, DH56_RS14155, DH56_RS14160, 931459.3.2543.peg, 931459.3.2540_6.peg, 931459.3.2541_7.peg, DH56_RS07785, DH56_RS17015, DH56_RS17020, DH56_RS04650, DH56_RS11490, DH56_RS11495, DH56_RS07725, DH56_RS04995, 931459.3.2542.peg, 931459.3.2539.peg, DH56_RS07985, DH56_RS05285, 931459.3.998_18.peg, 931459.3.2544.peg, 931459.3.2545_15.peg, 931459.3.2546_16.peg, DH56_RS08585, DH56_RS09405, DH56_RS07980